One subsystem of AGORA2 Staphylococcus aureus subsp aureus str Newman, a genome-scale metabolic model of Staphylococcus aureus subsp aureus str Newman, version 2.01: 24 reactions and 18 genes.

- chorismate + L-glutamine → 4-amino-4-deoxychorismate + L-glutamate in the cytosol. 4-amino-4-deoxychorismate synthase (EC 2.6.1.85), encoded by 426430.8.735_21.peg or 426430.8.736_22.peg. MetaNetX MNXR30623.
- 4-amino-4-deoxychorismate → 4-Aminobenzoate + H+ + Pyruvate in the cytosol. 4-aminobenzoate synthase (EC 4.1.3.38), encoded by 426430.8.737.peg. MetaNetX MNXR467.
- 2-Amino-4-hydroxy-6-hydroxymethyl-7,8-dihydropteridine + 4-Aminobenzoate → Dihydropteroate + H2O in the cytosol. dihydropteroate synthase (EC 2.5.1.15), encoded by CNH35_RS02800. MetaNetX MNXR1587.
- ATP + Dihydropteroate + L-glutamate → ADP + 7,8-Dihydrofolate + H+ + phosphate in the cytosol. dihydrofolate synthase (EC 6.3.2.12), encoded by 426430.8.1687_11_19.peg. MetaNetX MNXR32670.
- 7,8-Dihydrofolate + NADP+ ⇌ Folate + NADPH in the cytosol. dihydrofolate reductase (EC 1.5.1.3), encoded by CNH35_RS07685. MetaNetX MNXR2269.
- 7,8-Dihydrofolate + H+ + NADPH ⇌ NADP+ + 5,6,7,8-Tetrahydrofolate in the cytosol. Dihydrofolate Reductase (EC 1.5.1.3), encoded by 426430.8.1454_12.peg. Rhea 15012; KEGG R00939; MetaNetX MNXR97401.
- ATP + L-glutamate + 5,6,7,8-Tetrahydrofolate → ADP + H+ + phosphate + Tetrahydrofolyl-[Glu](2) in the cytosol. TetrahydrofolateL-glutamate gamma-ligase (ADP-forming) (EC 6.3.2.17), encoded by 426430.8.1687_11_19.peg. MetaNetX MNXR82872.
- ATP + Formate + 5,6,7,8-Tetrahydrofolate → 10-Formyltetrahydrofolate + ADP + phosphate in the cytosol. Formate-Tetrahydrofolate Ligase (EC 6.3.2.17), encoded by CNH35_RS09280. MetaNetX MNXR2319.
- 10-Formyltetrahydrofolate + ATP + 4 L-glutamate → 10-formyltetrahydrofolate-[Glu](5) + ADP + 3 H2O + H+ + phosphate in the cytosol. Folylpolyglutamate Synthetase (10Fthf) (EC 6.3.2.17), encoded by CNH35_RS08880 and CNH35_RS08880. MetaNetX MNXR81305.
- H2O + 5,10-Methenyltetrahydrofolate ⇌ 10-Formyltetrahydrofolate + H+ in the cytosol. Methenyltetrahydrofolate Cyclohydrolase (EC 3.5.4.9), encoded by CNH35_RS09280 or (CNH35_RS05365 and CNH35_RS05365). Rhea 23703; KEGG R01655; MetaNetX MNXR101748.
- 2-Amino-4-hydroxy-6-hydroxymethyl-7,8-dihydropteridine diphosphate + 4-Aminobenzoate → Dihydropteroate + Diphosphate in the cytosol. dihydropteroate synthase (EC 2.5.1.15), encoded by 426430.8.522.peg. MetaNetX MNXR69004.
- 7,8-dihydroneopterin 3-triphosphate(4-) + 3 H2O → Dihydroneopterin + 2 H+ + 3 phosphate in the cytosol. alkaline phosphatase (Dihydroneopterin) (EC 3.1.3.1), encoded by CNH35_RS14830. MetaNetX MNXR603.
- Dihydroneopterin → 2-Amino-4-hydroxy-6-hydroxymethyl-7,8-dihydropteridine + glycolaldehyde in the cytosol. dihydroneopterin aldolase (EC 4.1.2.25), encoded by 426430.8.523_7.peg. MetaNetX MNXR1567.
- 2-Amino-4-hydroxy-6-hydroxymethyl-7,8-dihydropteridine + ATP → 2-Amino-4-hydroxy-6-hydroxymethyl-7,8-dihydropteridine diphosphate + AMP + H+ in the cytosol. 2-amino-4-hydroxy-6-hydroxymethyldihydropteridine diphosphokinase (EC 2.7.6.3), encoded by 426430.8.524.peg. MetaNetX MNXR55638.
- meso-2,6-Diaminoheptanedioate + H2O + NADP+ ⇌ H+ + L-2-Amino-6-oxopimelate + NADPH + Ammonium in the cytosol. Meso-diaminopimelate D-dehydrogenase (EC 1.4.1.16), encoded by 426430.8.1426.peg. MetaNetX MNXR93769.
- 7,8-dihydroneopterin 3-triphosphate(4-) + H2O → Dihydroneopterin monophosphate + H+ + Diphosphate in the cytosol. Dihydroneopterin triphosphate pyrophosphatase (EC 3.6.1.-), no gene assigned. MetaNetX MNXR1717.
- Dihydroneopterin monophosphate + H2O → Dihydroneopterin + phosphate in the cytosol. Dihydroneopterin monophosphate dephosphorylase (EC 3.6.1.-), no gene assigned. MetaNetX MNXR1716.
- 5-formyltetrahydrofolate(2-) + ATP → ADP + 5,10-Methenyltetrahydrofolate + phosphate in the cytosol. 5-Formethyltetrahydrofolate Cyclo-Ligase (EC 6.3.3.2), encoded by CNH35_RS08345. Rhea 10491; KEGG R02301; MetaNetX MNXR99668.
- 5,10-Methylenetetrahydrofolate + NADP+ ⇌ 5,10-Methenyltetrahydrofolate + NADPH in the cytosol. Methylenetetrahydrofolate Dehydrogenase (NADP) (EC 1.5.1.5), encoded by CNH35_RS05365 and CNH35_RS05365. Rhea 22815; KEGG R01220; MetaNetX MNXR101749.
- 5-Methyltetrahydrofolate + NADP+ ⇌ 2 H+ + 5,10-Methylenetetrahydrofolate + NADPH in the cytosol. methylenetetrahydrofolate reductase NADPH2 (EC 1.5.1.20), encoded by CNH35_RS02025. MetaNetX MNXR3645.
- GTP + H2O → Formamidopyrimidine nucleoside triphosphate in the cytosol. GTP 7, 8-8, 9-Dihydrolase (EC 3.5.4.16), encoded by CNH35_RS03155. MetaNetX MNXR2834.
- Formamidopyrimidine nucleoside triphosphate + H2O → 2,5-Diaminopyrimidine nucleoside triphosphate + Formate + H+ in the cytosol. Formamidopyrimidine Nucleoside Triphosphate 7, 8-8, 9-Dihydrolase (EC 3.5.4.16), encoded by CNH35_RS03155. MetaNetX MNXR85297.
- 2,5-Diaminopyrimidine nucleoside triphosphate → 2,5-Diamino-6-(5-triphosphoryl-3,4-trihydroxy-2-oxopentyl)- amino-4-oxopyrimidine in the cytosol. GTP 7, 8-8, 9-Dihydrolase (EC 3.5.4.16), encoded by CNH35_RS03155. MetaNetX MNXR74388.
- 7,8-dihydroneopterin 3-triphosphate(4-) + H2O → 2,5-Diamino-6-(5-triphosphoryl-3,4-trihydroxy-2-oxopentyl)- amino-4-oxopyrimidine in the cytosol. 2-Amino-4-Hydroxy-6- (Erythro-1, 2, 3-Trihydroxypropyl) Dihydropteridine Triphosphate 7, 8-8, 9-Dihydrolase (EC 3.5.4.16), encoded by CNH35_RS03155. MetaNetX MNXR74304.

Subsystem: Folate metabolism